Riboflavin metabolism in Yarrowia lipolytica CLIB122
Subsystem of blankName (JBiaggi/GECKO), a genome-scale metabolic model of Yarrowia lipolytica CLIB122. It holds 11 reactions and 9 genes.

- FMN [extracellular] + H2O [extracellular] + 1.26682 prot_Q6CCS5 [cytoplasm] → phosphate [extracellular] + riboflavin [extracellular]. acid phosphatase (secreted), encoded by YALI0C06930g.
- D-ribulose 5-phosphate + 0.0567394 prot_Q6CF99 → H+_p+1 + formate + 2-hydroxy-3-oxobutyl phosphate in the cytoplasm. 3,4-dihydroxy-2-butanone-4-phosphate synthase, encoded by YALI0B08965g.
- H+_p+1 + H2O + 2,5-diamino-6-(5-phosphono)ribitylamino-4(3H)-pyrimidinone + 4.08126 prot_Q6C1Z1 → 5-amino-6-(5-phosphoribitylamino)uracil + ammonium in the cytoplasm. 2,5-diamino-6-ribitylamino-4(3H)-pyrimidinone 5'-phosphate deaminase, encoded by YALI0F12199g.
- H+_p+1 + 2,5-diamino-4-hydroxy-6-(5-phosphoribosylamino)pyrimidine + NADPH + 0.173664 prot_Q6CA24 → 2,5-diamino-6-(5-phosphono)ribitylamino-4(3H)-pyrimidinone + NADP(+) in the cytoplasm. 2,5-diamino-6-ribosylamino-4(3H)-pyrimidinone 5'-phosphate reductase (NADPH), encoded by YALI0D06501g.
- H+_p+1 + ATP + FMN + 1.55773 prot_Q6C7T3 → diphosphate + FAD in the cytoplasm. FMN adenylyltransferase, encoded by YALI0D25564g.
- 5-amino-6-(D-ribitylamino)uracil + 2-hydroxy-3-oxobutyl phosphate + 0.198834 prot_Q6CH62 → 2 H2O + phosphate + 6,7-dimethyl-8-(1-D-ribityl)lumazine in the cytoplasm. riboflavin synthase, encoded by YALI0A12045g.
- 2 6,7-dimethyl-8-(1-D-ribityl)lumazine + 0.789197 prot_Q6CDE7 → riboflavin + 5-amino-6-(D-ribitylamino)uracil in the cytoplasm. riboflavin synthase, encoded by YALI0C01111g.
- ATP + riboflavin + 0.763249 prot_Q6CG11 → H+_p+1 + ADP + FMN in the cytoplasm. riboflavin kinase, encoded by YALI0B01826g.
- GTP + 3 H2O + 0.022302 prot_Q6C7A9 → 2 H+_p+1 + diphosphate + formate + 2,5-diamino-4-hydroxy-6-(5-phosphoribosylamino)pyrimidine in the cytoplasm. GTP cyclohydrolase II, encoded by YALI0E02288g.
- ATP [mitochondrion] + riboflavin [mitochondrion] + 0.763249 prot_Q6CG11 [cytoplasm] → ADP [mitochondrion] + H+_p+1 [mitochondrion] + FMN [mitochondrion]. riboflavin kinase, encoded by YALI0B01826g.
- H+_p+1 [mitochondrion] + ATP [mitochondrion] + FMN [mitochondrion] + 0.844042 prot_standard [cytoplasm] → diphosphate [mitochondrion] + FAD [mitochondrion]. FMN adenylyltransferase, no gene assigned.